A KEGG organism pathway
Organism: Saccharolobus islandicus L.S.2.15 (Prokaryotes > Archaea > Thermoproteota > Saccharolobus) (part 2 of 2)
Derived from the reference map by orthology, which does not show that the pathway is active here.

Further reactions:
  D-Mannose 1-phosphate <=> GDP-mannose. GTP + D-Mannose 1-phosphate <=> Diphosphate + GDP-mannose (R00885, EC 2.7.7.13). Catalysed by mannose-1-phosphate guanylyltransferase: LS215_1924.
  Indoleglycerol phosphate <=> Indole. Indoleglycerol phosphate <=> Indole + D-Glyceraldehyde 3-phosphate (R02340, EC 4.2.1.20). Catalysed by tryptophan synthase alpha chain: LS215_1418; tryptophan synthase beta chain: LS215_1184, LS215_1419.
  L-Methionine <=> S-Adenosyl-L-methionine. Orthophosphate + Diphosphate + S-Adenosyl-L-methionine <=> ATP + L-Methionine + H2O (R00177, EC 2.5.1.6). Catalysed by S-adenosylmethionine synthetase: LS215_2098.
  L-Aspartate 4-semialdehyde <=> (2S,4S)-4-Hydroxy-2,3,4,5-tetrahydrodipicolinate. L-Aspartate 4-semialdehyde + Pyruvate <=> (2S,4S)-4-Hydroxy-2,3,4,5-tetrahydrodipicolinate + H2O (R10147, EC 4.3.3.7). Catalysed by 4-hydroxy-tetrahydrodipicolinate synthase: LS215_0084, LS215_2461, LS215_2492.
  3-Methyl-2-oxobutanoic acid <=> 2-Dehydropantoate. 5,10-Methylenetetrahydrofolate + 3-Methyl-2-oxobutanoic acid + H2O <=> Tetrahydrofolate + 2-Dehydropantoate (R01226, EC 2.1.2.11). Catalysed by 3-methyl-2-oxobutanoate hydroxymethyltransferase: LS215_0222.
  L-Arogenate <=> L-Phenylalanine. L-Arogenate <=> L-Phenylalanine + H2O + CO2 (R00691, EC 4.2.1.51). Catalysed by prephenate dehydratase: LS215_2002.
  Acetyl-CoA <=> Malonyl-CoA. ATP + Acetyl-CoA + HCO3- <=> ADP + Orthophosphate + Malonyl-CoA (R00742, EC 6.4.1.2). Catalysed by acetyl-CoA/propionyl-CoA carboxylase: LS215_0285; acetyl-CoA/propionyl-CoA carboxylase: LS215_0283; biotin carboxyl carrier protein: LS215_0284.
  Acetate <=> Acetyl-CoA. ATP + Acetate + CoA <=> AMP + Diphosphate + Acetyl-CoA (R00235, EC 6.2.1.1). Catalysed by acetyl-CoA synthetase: LS215_0033, LS215_0753, LS215_0798, LS215_0802, LS215_0923, LS215_0941, LS215_0991, LS215_1000, LS215_2617.
  Propanoyl-CoA + Acetyl-CoA <=> 2-Methylacetoacetyl-CoA. Propanoyl-CoA + Acetyl-CoA <=> CoA + 2-Methylacetoacetyl-CoA (R00927, EC 2.3.1.16). Catalysed by acetyl-CoA acyltransferase: LS215_0316.
  Malonyl-CoA <=> Dodecanoyl-[acyl-carrier protein]. Malonyl-CoA + Acetyl-CoA <=> Dodecanoyl-[acyl-carrier protein] (R11671). Catalysed by 3-oxoacyl-[acyl-carrier protein] reductase: LS215_0086, LS215_0100, LS215_0319, LS215_1336, LS215_2416.
  L-Aspartate <=> Oxaloacetate. L-Aspartate + 2-Oxoglutarate <=> Oxaloacetate + L-Glutamate (R00355, EC 2.6.1.1). Catalysed by aspartate aminotransferase: LS215_1412.
  Glycerone phosphate <=> sn-Glycerol 1-phosphate. sn-Glycerol 1-phosphate + NAD+ <=> Glycerone phosphate + NADH + H+ (R05679, EC 1.1.1.261). Catalysed by glycerol-1-phosphate dehydrogenase [NAD(P)+]: LS215_1478.
  sn-Glycerol 1-phosphate <=> 3-(O-Geranylgeranyl)-sn-glycerol 1-phosphate. Geranylgeranyl diphosphate + sn-Glycerol 1-phosphate <=> Diphosphate + 3-(O-Geranylgeranyl)-sn-glycerol 1-phosphate (R04158, EC 2.5.1.41). Catalysed by phosphoglycerol geranylgeranyltransferase: LS215_1988.
  3-(O-Geranylgeranyl)-sn-glycerol 1-phosphate <=> 2,3-Bis-(O-geranylgeranyl)-sn-glycerol 1-phosphate. Geranylgeranyl diphosphate + 3-(O-Geranylgeranyl)-sn-glycerol 1-phosphate <=> Diphosphate + 2,3-Bis-(O-geranylgeranyl)-sn-glycerol 1-phosphate (R04520, EC 2.5.1.42). Catalysed by geranylgeranylglycerol-phosphate geranylgeranyltransferase: LS215_1657.
  2,3-Bis-(O-geranylgeranyl)-sn-glycerol 1-phosphate <=> CDP-2,3-bis-(O-geranylgeranyl)-sn-glycerol. CTP + 2,3-Bis-(O-geranylgeranyl)-sn-glycerol 1-phosphate <=> Diphosphate + CDP-2,3-bis-(O-geranylgeranyl)-sn-glycerol (R08966, EC 2.7.7.67). Catalysed by CDP-2,3-bis-(O-geranylgeranyl)-sn-glycerol synthase: LS215_1460.
  Glycerone phosphate <=> sn-Glycerol 1-phosphate. sn-Glycerol 1-phosphate + NADP+ <=> Glycerone phosphate + NADPH + H+ (R05680, EC 1.1.1.261). Catalysed by glycerol-1-phosphate dehydrogenase [NAD(P)+]: LS215_1478.
  Pyruvate <=> Phosphoenolpyruvate. ATP + Pyruvate + H2O <=> AMP + Phosphoenolpyruvate + Orthophosphate (R00199, EC 2.7.9.2). Catalysed by pyruvate, water dikinase: LS215_1423.
  Pyruvate <=> Phosphoenolpyruvate. ATP + Pyruvate <=> ADP + Phosphoenolpyruvate (R00200, EC 2.7.1.40). Catalysed by pyruvate kinase: LS215_1329.
  Pyruvate <=> Acetyl-CoA. Pyruvate + CoA + NAD+ <=> Acetyl-CoA + CO2 + NADH + H+ (R00209, EC 1.2.1.104). Catalysed by dihydrolipoyl dehydrogenase: LS215_0778, LS215_1202, LS215_2910; pyruvate dehydrogenase E2 component (dihydrolipoyllysine-residue acetyltransferase): LS215_0774.
  Pyruvate <=> Acetyl-CoA. 2 Reduced ferredoxin + Acetyl-CoA + CO2 + 2 H+ <=> 2 Oxidized ferredoxin + Pyruvate + CoA (R01196, EC 1.2.7.1, 1.2.7.11). Catalysed by pyruvate ferredoxin oxidoreductase alpha subunit: LS215_0369, LS215_2727; pyruvate ferredoxin oxidoreductase beta subunit: LS215_0368, LS215_0395, LS215_2728; pyruvate ferredoxin oxidoreductase delta subunit: LS215_0370, LS215_0397, LS215_2726; pyruvate ferredoxin oxidoreductase gamma subunit: LS215_0398, LS215_2725; 2-oxoglutarate/2-oxoacid ferredoxin oxidoreductase subunit alpha: LS215_2658; 2-oxoglutarate/2-oxoacid ferredoxin oxidoreductase subunit beta: LS215_2657.
  Oxaloacetate <=> Phosphoenolpyruvate. GTP + Oxaloacetate <=> GDP + Phosphoenolpyruvate + CO2 (R00431, EC 4.1.1.32). Catalysed by phosphoenolpyruvate carboxykinase (GTP): LS215_0433.
  Oxaloacetate <=> Phosphoenolpyruvate. ITP + Oxaloacetate <=> IDP + Phosphoenolpyruvate + CO2 (R00726, EC 4.1.1.32). Catalysed by phosphoenolpyruvate carboxykinase (GTP): LS215_0433.
  4-Coumarate <=> 4-Hydroxystyrene. 4-Coumarate <=> 4-Hydroxystyrene + CO2 (R02952, EC 4.1.1.102). Catalysed by flavin prenyltransferase: LS215_1796.
  Dopamine <=> 3,4-Dihydroxyphenylacetaldehyde. Dopamine + H2O + Oxygen <=> 3,4-Dihydroxyphenylacetaldehyde + Ammonia + Hydrogen peroxide (R04300, EC 1.4.3.21). Catalysed by primary-amine oxidase: LS215_2856.
  L-Tyrosine <=> 3-(4-Hydroxyphenyl)pyruvate. L-Tyrosine + 2-Oxoglutarate <=> 3-(4-Hydroxyphenyl)pyruvate + L-Glutamate (R00734, EC 2.6.1.1, 2.6.1.9). Catalysed by aspartate aminotransferase: LS215_1412; histidinol-phosphate aminotransferase: LS215_1648, LS215_1784.
  Geranylgeranyl diphosphate <=> all-trans-Hexaprenyl diphosphate. Geranylgeranyl diphosphate + 2 Isopentenyl diphosphate <=> all-trans-Hexaprenyl diphosphate + 2 Diphosphate (R09246, EC 2.5.1.82). Catalysed by hexaprenyl diphosphate synthase: LS215_0173.
  Menaquinone <=> Menaquinol. Menaquinone + H+ + NADH <=> Menaquinol + NAD+ (R02964, EC 1.6.5.2). Catalysed by NAD(P)H dehydrogenase (quinone): LS215_2380.
  Phylloquinol <=> Phylloquinone. Phylloquinone + NADH + H+ <=> Phylloquinol + NAD+ (R03816, EC 1.6.5.2). Catalysed by NAD(P)H dehydrogenase (quinone): LS215_2380.
  2-Oxoglutarate <=> Succinyl-CoA. 2 Reduced ferredoxin + Succinyl-CoA + CO2 + 2 H+ <=> 2 Oxidized ferredoxin + 2-Oxoglutarate + CoA (R01197, EC 1.2.7.11, 1.2.7.3). Catalysed by 2-oxoglutarate/2-oxoacid ferredoxin oxidoreductase subunit alpha: LS215_2658; 2-oxoglutarate/2-oxoacid ferredoxin oxidoreductase subunit beta: LS215_2657.
  2-Oxoglutarate <=> Succinyl-CoA. 2-Oxoglutarate + CoA + NAD+ <=> Succinyl-CoA + CO2 + NADH + H+ (R08549, EC 1.2.1.105). Catalysed by dihydrolipoyl dehydrogenase: LS215_0778, LS215_1202, LS215_2910.
  Heme <=> Heme O. Heme + H2O + trans,trans-Farnesyl diphosphate <=> Heme O + Diphosphate (R07411, EC 2.5.1.141). Catalysed by heme o synthase: LS215_1588.
  3-Phospho-D-glycerate <=> 3-Phospho-D-glyceroyl phosphate. ATP + 3-Phospho-D-glycerate <=> ADP + 3-Phospho-D-glyceroyl phosphate (R01512, EC 2.7.2.3). Catalysed by phosphoglycerate kinase: LS215_1688.
  3-Phospho-D-glycerate <=> 3-Phosphonooxypyruvate. 3-Phospho-D-glycerate + NAD+ <=> 3-Phosphonooxypyruvate + NADH + H+ (R01513, EC 1.1.1.95). Catalysed by D-3-phosphoglycerate dehydrogenase / 2-oxoglutarate reductase: LS215_1403.
  L-Serine <=> Pyruvate. L-Serine <=> Pyruvate + Ammonia (R00220, EC 4.3.1.19). Catalysed by threonine dehydratase: LS215_2001.
  2-(2'-Methylthio)ethylmalic acid <=> 3-(2'-Methylthio)ethylmalic acid (R08620, EC 4.2.1.170). Catalysed by 3-isopropylmalate/(R)-2-methylmalate dehydratase large subunit: LS215_0289.
  L-Homocysteine <=> L-Methionine. 5-Methyltetrahydropteroyltri-L-glutamate + L-Homocysteine <=> Tetrahydropteroyltri-L-glutamate + L-Methionine (R04405, EC 2.1.1.14). Catalysed by 5-methyltetrahydropteroyltriglutamate--homocysteine methyltransferase: LS215_1824, LS215_1825.
  D-Glycerate <=> 2-Phospho-D-glycerate. D-Glycerate + ATP <=> 2-Phospho-D-glycerate + ADP (R08572, EC 2.7.1.165). Catalysed by glycerate 2-kinase: LS215_1579.
  2-Phospho-D-glycerate <=> Phosphoenolpyruvate. 2-Phospho-D-glycerate <=> Phosphoenolpyruvate + H2O (R00658, EC 4.2.1.11). Catalysed by enolase 1/2/3: LS215_1395.
  2-Phospho-D-glycerate <=> 3-Phospho-D-glycerate (R01518, EC 5.4.2.11, 5.4.2.12). Catalysed by 2,3-bisphosphoglycerate-dependent phosphoglycerate mutase: LS215_0053; 2,3-bisphosphoglycerate-independent phosphoglycerate mutase: LS215_1815.
  Ammonia <=> L-Glutamine. L-Glutamine + H2O <=> L-Glutamate + Ammonia (R00256, EC 3.5.1.2, 6.3.5.5). Catalysed by carbamoyl-phosphate synthase large subunit: LS215_1601; carbamoyl-phosphate synthase small subunit: LS215_1602; phosphoribosylformylglycinamidine synthase subunit PurQ / glutaminase: LS215_1612.
  L-Proline <=> (S)-1-Pyrroline-5-carboxylate. L-Proline + NAD+ <=> (S)-1-Pyrroline-5-carboxylate + NADH + H+ (R01248, EC 1.5.1.2). Catalysed by pyrroline-5-carboxylate reductase: LS215_1739.
  L-Proline <=> (S)-1-Pyrroline-5-carboxylate. L-Proline + NADP+ <=> (S)-1-Pyrroline-5-carboxylate + NADPH + H+ (R01251, EC 1.5.1.2). Catalysed by pyrroline-5-carboxylate reductase: LS215_1739.
  ATP + Glycerol <=> ADP + sn-Glycerol 3-phosphate (R00847, EC 2.7.1.30). Catalysed by glycerol kinase: LS215_1141.
  ADP <=> ATP. ATP + H2O <=> ADP + Orthophosphate (R00086, EC 3.6.1.15). Catalysed by nucleoside-triphosphatase: LS215_2953.
  ADP <=> ATP. ATP + NDP <=> ADP + Nucleoside triphosphate (R00331, EC 2.7.4.6). Catalysed by nucleoside-diphosphate kinase: LS215_2017.
  N-Methylputrescine <=> 1-Methylpyrrolinium. N-Methylputrescine + Oxygen + H+ <=> 1-Methylpyrrolinium + Hydrogen peroxide + Ammonia (R04027, EC 1.4.3.21). Catalysed by primary-amine oxidase: LS215_2856.
  S-Adenosylmethioninamine + Putrescine <=> Spermidine. S-Adenosylmethioninamine + Putrescine <=> 5'-Methylthioadenosine + Spermidine (R01920, EC 2.5.1.16). Catalysed by spermidine synthase: LS215_1482.
  sn-Glycerol 3-phosphate <=> Glycerone phosphate. sn-Glycerol 3-phosphate + FAD <=> Glycerone phosphate + FADH2 (R00848, EC 1.1.5.3). Catalysed by glycerol-3-phosphate dehydrogenase: LS215_0342; glycerol-3-phosphate dehydrogenase subunit C: LS215_2831.
  2-Polyprenyl-6-methoxy-1,4-benzoquinone <=> 2-Polyprenyl-3-methyl-6-methoxy-1,4-benzoquinone. 2-Polyprenyl-6-methoxy-1,4-benzoquinone + S-Adenosyl-L-methionine <=> 2-Polyprenyl-3-methyl-6-methoxy-1,4-benzoquinone + S-Adenosyl-L-homocysteine (R08774). Catalysed by demethylmenaquinone methyltransferase / 2-methoxy-6-polyprenyl-1,4-benzoquinol methylase: LS215_0880, LS215_0979.
  D-Fructose 1,6-bisphosphate <=> Glycerone phosphate + D-Glyceraldehyde 3-phosphate (R01068, EC 4.1.2.13). Catalysed by fructose 1,6-bisphosphate aldolase/phosphatase: LS215_1954; fructose-bisphosphate aldolase, class I: LS215_2301.
  D-Glyceraldehyde 3-phosphate <=> Glycerone phosphate (R01015, EC 5.3.1.1). Catalysed by triosephosphate isomerase (TIM): LS215_2885.
  D-Glyceraldehyde 3-phosphate <=> 3-Phospho-D-glyceroyl phosphate. D-Glyceraldehyde 3-phosphate + Orthophosphate + NAD+ <=> 3-Phospho-D-glyceroyl phosphate + NADH + H+ (R01061, EC 1.2.1.59). Catalysed by glyceraldehyde-3-phosphate dehydrogenase (NAD(P)+) (phosphorylating): LS215_1689.
  D-Glyceraldehyde 3-phosphate <=> 3-Phospho-D-glyceroyl phosphate. D-Glyceraldehyde 3-phosphate + Orthophosphate + NADP+ <=> 3-Phospho-D-glyceroyl phosphate + NADPH + H+ (R01063, EC 1.2.1.59). Catalysed by glyceraldehyde-3-phosphate dehydrogenase (NAD(P)+) (phosphorylating): LS215_1689.
  D-Glyceraldehyde 3-phosphate + D-Fructose 6-phosphate <=> D-Erythrose 4-phosphate + D-Xylulose 5-phosphate. D-Fructose 6-phosphate + D-Glyceraldehyde 3-phosphate <=> D-Erythrose 4-phosphate + D-Xylulose 5-phosphate (R01067, EC 2.2.1.1). Catalysed by transketolase: LS215_1940, LS215_1941.
  D-Glyceraldehyde 3-phosphate + Sedoheptulose 7-phosphate <=> D-Xylulose 5-phosphate + D-Ribose 5-phosphate. Sedoheptulose 7-phosphate + D-Glyceraldehyde 3-phosphate <=> D-Ribose 5-phosphate + D-Xylulose 5-phosphate (R01641, EC 2.2.1.1). Catalysed by transketolase: LS215_1940, LS215_1941.
  D-Ribose 5-phosphate <=> 5-Phospho-alpha-D-ribose 1-diphosphate. ATP + D-Ribose 5-phosphate <=> AMP + 5-Phospho-alpha-D-ribose 1-diphosphate (R01049, EC 2.7.6.1). Catalysed by ribose-phosphate pyrophosphokinase: LS215_1273.
  D-Ribose 5-phosphate <=> D-Ribulose 5-phosphate (R01056, EC 5.3.1.6). Catalysed by ribose 5-phosphate isomerase A: LS215_1331.
  D-Fructose 6-phosphate <=> D-Fructose 1,6-bisphosphate. D-Fructose 1,6-bisphosphate + H2O <=> D-Fructose 6-phosphate + Orthophosphate (R00762, EC 3.1.3.11). Catalysed by fructose 1,6-bisphosphate aldolase/phosphatase: LS215_1954.
  L-2-Aminoadipate <=> 2-Oxoadipate. L-2-Aminoadipate + 2-Oxoglutarate <=> 2-Oxoadipate + L-Glutamate (R01939, EC 2.6.1.39). Catalysed by 2-aminoadipate transaminase: LS215_2185.
  2-Oxoadipate <=> Glutaryl-CoA. 2-Oxoadipate + CoA + NAD+ <=> Glutaryl-CoA + CO2 + NADH + H+ (R01933, EC 1.2.1.-). Catalysed by dihydrolipoyl dehydrogenase: LS215_0778, LS215_1202, LS215_2910.
  Indole <=> L-Tryptophan. L-Serine + Indole <=> L-Tryptophan + H2O (R00674, EC 4.2.1.20). Catalysed by tryptophan synthase alpha chain: LS215_1418; tryptophan synthase beta chain: LS215_1184, LS215_1419.
  S-Adenosyl-L-methionine <=> S-Adenosylmethioninamine. S-Adenosyl-L-methionine + H+ <=> S-Adenosylmethioninamine + CO2 (R00178, EC 4.1.1.50). Catalysed by S-adenosylmethionine decarboxylase: LS215_1654, LS215_1696.
  L-Arginine <=> L-Citrulline. L-Arginine + H2O <=> L-Citrulline + Ammonia (R00552, EC 3.5.3.6). Catalysed by arginine deiminase: LS215_1182.
  Agmatine <=> Putrescine. Agmatine + H2O <=> Putrescine + Urea (R01157, EC 3.5.3.11). Catalysed by agmatinase: LS215_1789.
  Propanoyl-CoA <=> (S)-Methylmalonyl-CoA. ATP + Propanoyl-CoA + HCO3- <=> ADP + Orthophosphate + (S)-Methylmalonyl-CoA (R01859, EC 6.4.1.3). Catalysed by acetyl-CoA/propionyl-CoA carboxylase: LS215_0285; acetyl-CoA/propionyl-CoA carboxylase: LS215_0283; biotin carboxyl carrier protein: LS215_0284.
  Prephenate <=> 3-(4-Hydroxyphenyl)pyruvate. Prephenate + NAD+ <=> 3-(4-Hydroxyphenyl)pyruvate + CO2 + NADH + H+ (R01728, EC 1.3.1.12). Catalysed by chorismate mutase / prephenate dehydrogenase: LS215_1939.
  Isocitrate <=> Oxalosuccinate. Isocitrate + NADP+ <=> Oxalosuccinate + NADPH + H+ (R01899, EC 1.1.1.42). Catalysed by isocitrate dehydrogenase: LS215_2965.
  Oxalosuccinate <=> 2-Oxoglutarate. Oxalosuccinate <=> 2-Oxoglutarate + CO2 (R00268, EC 1.1.1.42). Catalysed by isocitrate dehydrogenase: LS215_2965.
  (S)-Malate <=> Fumarate. (S)-Malate <=> Fumarate + H2O (R01082, EC 4.2.1.2). Catalysed by fumarate hydratase, class II: LS215_1243.
  D-Glucose <=> D-Glucono-1,5-lactone. D-Glucose + NADP+ <=> D-Glucono-1,5-lactone + NADPH + H+ (R07147, EC 1.1.1.359). Catalysed by aldose 1-dehydrogenase [NAD(P)+]: LS215_2319, LS215_2487, LS215_2525.
  D-Glucose 6-phosphate <=> 1D-myo-Inositol 3-phosphate (R07324, EC 5.5.1.4). Catalysed by myo-inositol-1-phosphate synthase: LS215_1421, LS215_1910.
  1D-myo-Inositol 3-phosphate <=> myo-Inositol. 1D-myo-Inositol 3-phosphate + H2O <=> myo-Inositol + Orthophosphate (R01187, EC 3.1.3.25). Catalysed by myo-inositol-1(or 4)-monophosphatase: LS215_0241.
  Starch <=> D-Glucose 1-phosphate. Starch + Orthophosphate <=> Amylose + D-Glucose 1-phosphate (R02111, EC 2.4.1.1). Catalysed by glycogen phosphorylase: LS215_0434.
  Starch <=> Maltose + Dextrin. Starch <=> Dextrin + Maltose (R02112, EC 3.2.1.1). Catalysed by alpha-amylase: LS215_1323.
  Maltodextrin <=> Maltose. Maltodextrin + H2O <=> Maltose (R11262, EC 3.2.1.1). Catalysed by alpha-amylase: LS215_1323.
  alpha,alpha-Trehalose <=> D-Glucose. alpha,alpha-Trehalose + H2O <=> 2 D-Glucose (R00010, EC 3.2.1.28). Catalysed by alpha,alpha-trehalase: LS215_2730, LS215_2741.
  O-Succinyl-L-homoserine <=> Succinate + L-Cystathionine. O-Succinyl-L-homoserine + L-Cysteine <=> L-Cystathionine + Succinate (R03260, EC 2.5.1.48). Catalysed by cystathionine gamma-synthase: LS215_0196.
  Succinate <=> Succinyl-CoA. ATP + Succinate + CoA <=> ADP + Orthophosphate + Succinyl-CoA (R00405, EC 6.2.1.5). Catalysed by succinyl-CoA synthetase alpha subunit: LS215_0303; succinyl-CoA synthetase beta subunit: LS215_0304.
  Succinate <=> Fumarate. Quinone + Succinate <=> Hydroquinone + Fumarate (R02164, EC 1.3.5.1). Catalysed by succinate dehydrogenase flavoprotein subunit: LS215_0186; succinate dehydrogenase iron-sulfur subunit: LS215_0187; succinate dehydrogenase cytochrome b subunit: LS215_0188; succinate dehydrogenase subunit D: LS215_0189.
  L-Threonine <=> 2-Oxobutanoate. L-Threonine <=> 2-Oxobutanoate + Ammonia (R00996, EC 4.3.1.19). Catalysed by threonine dehydratase: LS215_2001.
  Penicillin <=> 6-Aminopenicillanate. Penicillin + H2O <=> Carboxylate + 6-Aminopenicillanate (R02170, EC 3.5.1.11). Catalysed by penicillin G amidase: LS215_0538.
  Aminofructose 6-phosphate <=> Iminoerythrose 4-phosphate. Aminofructose 6-phosphate + D-Ribose 5-phosphate <=> Iminoerythrose 4-phosphate + Sedoheptulose 7-phosphate (R06590, EC 2.2.1.1). Catalysed by transketolase: LS215_1940, LS215_1941.
  Cadaverine <=> 5-Aminopentanal. Cadaverine + H2O + Oxygen <=> 5-Aminopentanal + Ammonia + Hydrogen peroxide (R06740, EC 1.4.3.21). Catalysed by primary-amine oxidase: LS215_2856.
  AMP <=> ADP. ATP + AMP <=> 2 ADP (R00127, EC 2.7.4.3). Catalysed by adenylate kinase: LS215_1539; adenylate kinase: LS215_1772.
  L-Asparagine <=> L-Aspartate. L-Asparagine + H2O <=> L-Aspartate + Ammonia (R00485, EC 3.5.1.1). Catalysed by L-asparaginase / beta-aspartyl-peptidase: LS215_0178.
  Sulfate <=> Adenylyl sulfate. ATP + Sulfate <=> Diphosphate + Adenylyl sulfate (R00529, EC 2.7.7.4). Catalysed by sulfate adenylyltransferase: LS215_2589.
  Ethanol <=> Acetaldehyde. Ethanol + NAD+ <=> Acetaldehyde + NADH + H+ (R00754, EC 1.1.1.1). Catalysed by alcohol dehydrogenase, propanol-preferring: LS215_0320, LS215_0432, LS215_0750.
  5-Phosphoribosylamine <=> 5-Phospho-alpha-D-ribose 1-diphosphate. 5-Phosphoribosylamine + Diphosphate + L-Glutamate <=> L-Glutamine + 5-Phospho-alpha-D-ribose 1-diphosphate + H2O (R01072, EC 2.4.2.14). Catalysed by amidophosphoribosyltransferase: LS215_1609, LS215_1610.
  Butanoyl-CoA <=> Crotonoyl-CoA. Butanoyl-CoA + FAD <=> FADH2 + Crotonoyl-CoA (R01175, EC 1.3.8.7). Catalysed by acyl-CoA dehydrogenase: LS215_2388.
  alpha-D-Glucose <=> beta-D-Glucose (R01602, EC 5.1.3.3). Catalysed by aldose 1-epimerase: LS215_2736.
  Bilirubin beta-diglucuronide <=> D-Urobilinogen. Bilirubin beta-diglucuronide + 2 H2O + 3 Reduced acceptor <=> D-Urobilinogen + 2 D-Glucuronate + 3 Acceptor (R04979, EC 3.2.1.31). Catalysed by beta-glucuronidase: LS215_2491.
  (S)-3-Hydroxybutanoyl-CoA <=> Crotonoyl-CoA. (S)-3-Hydroxybutanoyl-CoA <=> Crotonoyl-CoA + H2O (R03026, EC 4.2.1.17). Catalysed by enoyl-CoA hydratase: LS215_2850.
  (S)-2-Methylbutanoyl-CoA <=> 2-Methylbut-2-enoyl-CoA. (S)-2-Methylbutanoyl-CoA + Acceptor <=> 2-Methylbut-2-enoyl-CoA + Reduced acceptor (R03172, EC 1.3.8.7). Catalysed by acyl-CoA dehydrogenase: LS215_2388.
  5-Phosphoribosylamine <=> 5'-Phosphoribosylglycinamide. ATP + 5-Phosphoribosylamine + Glycine <=> ADP + Orthophosphate + 5'-Phosphoribosylglycinamide (R04144, EC 6.3.4.13). Catalysed by phosphoribosylamine---glycine ligase: LS215_1608.
  5'-Phosphoribosyl-N-formylglycinamide <=> 2-(Formamido)-N1-(5'-phosphoribosyl)acetamidine. ATP + 5'-Phosphoribosyl-N-formylglycinamide + L-Glutamine + H2O <=> ADP + Orthophosphate + 2-(Formamido)-N1-(5'-phosphoribosyl)acetamidine + L-Glutamate (R04463, EC 6.3.5.3). Catalysed by phosphoribosylformylglycinamidine synthase subunit PurS: LS215_1613; phosphoribosylformylglycinamidine synthase subunit PurQ / glutaminase: LS215_1612; phosphoribosylformylglycinamidine synthase subunit PurL: LS215_1611.
  2-(Formamido)-N1-(5'-phosphoribosyl)acetamidine <=> Aminoimidazole ribotide. ATP + 2-(Formamido)-N1-(5'-phosphoribosyl)acetamidine <=> ADP + Orthophosphate + Aminoimidazole ribotide (R04208, EC 6.3.3.1). Catalysed by phosphoribosylformylglycinamidine cyclo-ligase: LS215_1607.
  Aminoimidazole ribotide <=> 5-Carboxyamino-1-(5-phospho-D-ribosyl)imidazole. ATP + Aminoimidazole ribotide + HCO3- <=> ADP + Orthophosphate + 5-Carboxyamino-1-(5-phospho-D-ribosyl)imidazole (R07404, EC 6.3.4.18). Catalysed by 5-(carboxyamino)imidazole ribonucleotide synthase: LS215_1250.
  5-Carboxyamino-1-(5-phospho-D-ribosyl)imidazole <=> 1-(5-Phospho-D-ribosyl)-5-amino-4-imidazolecarboxylate (R07405, EC 5.4.99.18). Catalysed by 5-(carboxyamino)imidazole ribonucleotide mutase: LS215_1251.
  1-(5-Phospho-D-ribosyl)-5-amino-4-imidazolecarboxylate <=> 1-(5'-Phosphoribosyl)-5-amino-4-(N-succinocarboxamide)-imidazole. ATP + 1-(5-Phospho-D-ribosyl)-5-amino-4-imidazolecarboxylate + L-Aspartate <=> ADP + Orthophosphate + 1-(5'-Phosphoribosyl)-5-amino-4-(N-succinocarboxamide)-imidazole (R04591, EC 6.3.2.6). Catalysed by phosphoribosylaminoimidazole-succinocarboxamide synthase: LS215_1614.
  1-(5'-Phosphoribosyl)-5-amino-4-(N-succinocarboxamide)-imidazole <=> 1-(5'-Phosphoribosyl)-5-amino-4-imidazolecarboxamide. 1-(5'-Phosphoribosyl)-5-amino-4-(N-succinocarboxamide)-imidazole <=> Fumarate + 1-(5'-Phosphoribosyl)-5-amino-4-imidazolecarboxamide (R04559, EC 4.3.2.2). Catalysed by adenylosuccinate lyase: LS215_2008.
  1-(5'-Phosphoribosyl)-5-amino-4-imidazolecarboxamide <=> 1-(5'-Phosphoribosyl)-5-formamido-4-imidazolecarboxamide. Formate + ATP + 1-(5'-Phosphoribosyl)-5-amino-4-imidazolecarboxamide <=> ADP + Orthophosphate + 1-(5'-Phosphoribosyl)-5-formamido-4-imidazolecarboxamide (R06975, EC 6.3.4.23). Catalysed by 5-formaminoimidazole-4-carboxamide-1-(beta)-D-ribofuranosyl 5'-monophosphate synthetase: LS215_2006, LS215_2007.
  5'-Phosphoribosylglycinamide <=> 5'-Phosphoribosyl-N-formylglycinamide. Formate + ATP + 5'-Phosphoribosylglycinamide <=> ADP + Orthophosphate + 5'-Phosphoribosyl-N-formylglycinamide (R06974, EC 6.3.1.21). Catalysed by phosphoribosylglycinamide formyltransferase 2: LS215_2252.
  (2S,3S)-3-Hydroxy-2-methylbutanoyl-CoA <=> 2-Methylbut-2-enoyl-CoA. (2S,3S)-3-Hydroxy-2-methylbutanoyl-CoA <=> 2-Methylbut-2-enoyl-CoA + H2O (R04204, EC 4.2.1.17). Catalysed by enoyl-CoA hydratase: LS215_2850.
  2-Octaprenyl-6-methoxy-1,4-benzoquinone <=> 2-Octaprenyl-3-methyl-6-methoxy-1,4-benzoquinone. 2-Octaprenyl-6-methoxy-1,4-benzoquinone + S-Adenosyl-L-methionine <=> 2-Octaprenyl-3-methyl-6-methoxy-1,4-benzoquinone + S-Adenosyl-L-homocysteine (R04990). Catalysed by demethylmenaquinone methyltransferase / 2-methoxy-6-polyprenyl-1,4-benzoquinol methylase: LS215_0880, LS215_0979.
  UDP-glucose <=> D-Glucose 1-phosphate. UTP + D-Glucose 1-phosphate <=> Diphosphate + UDP-glucose (R00289, EC 2.7.7.9). Catalysed by UTP--glucose-1-phosphate uridylyltransferase: LS215_1018.
  Sucrose <=> D-Fructose. Sucrose + H2O <=> D-Fructose + D-Glucose (R00801, EC 3.2.1.20). Catalysed by alpha-glucosidase: LS215_2479.
  Links UDP-glucose and UDP-6-sulfoquinovose. UDP-glucose + Sulfite <=> UDP-6-sulfoquinovose + H2O (R05775, EC 3.13.1.1). Catalysed by UDP-sulfoquinovose synthase: LS215_2893.
  Enzyme N6-(dihydrolipoyl)lysine + NAD+ <=> Enzyme N6-(lipoyl)lysine + NADH + H+ (R07618, EC 1.8.1.4). Catalysed by dihydrolipoyl dehydrogenase: LS215_0778, LS215_1202, LS215_2910.

Other genes on the map:
  LS215_2148: acetylglutamate kinase [K05828; EC 2.7.2.17, 2.7.2.19]
  LS215_2149: N-acetyl-gamma-glutamyl-phosphate reductase [K05829; EC 1.2.1.103, 1.2.1.106]
  LS215_2144: acetylornithine and succinylornithine aminotransferase [K05830; EC 2.6.1.118, 2.6.1.124]

Name of this pathway: Biosynthesis of secondary metabolites - Saccharolobus islandicus L.S.2.15
KEGG pathway sis01110

Modules complete in this genome:
  Shikimate pathway, phosphoenolpyruvate + erythrose-4P => chorismate (M00022)
  Tryptophan biosynthesis, chorismate => tryptophan (M00023)
  C10-C20 isoprenoid biosynthesis, bacteria (M00364)
  C10-C20 isoprenoid biosynthesis, archaea (M00365)
  Glyoxylate cycle (M00012)
  Threonine biosynthesis, aspartate => homoserine => threonine (M00018)
  C5 isoprenoid biosynthesis, mevalonate pathway (M00095)
  Leucine biosynthesis, 2-oxoisovalerate => 2-oxoisocaproate (M00432)
  dTDP-L-Rha biosynthesis, Glc-1P => dTDP-L-Rha (M00793)

Related pathways:
  Glycolysis / Gluconeogenesis; Citrate cycle (TCA cycle); Pentose phosphate pathway; Ascorbate and aldarate metabolism; Ubiquinone and other terpenoid-quinone biosynthesis; Arginine biosynthesis; Purine metabolism; Alanine, aspartate and glutamate metabolism; Glycine, serine and threonine metabolism; Monobactam biosynthesis; Cysteine and methionine metabolism; Valine, leucine and isoleucine degradation; Valine, leucine and isoleucine biosynthesis; Lysine biosynthesis; Histidine metabolism; Tryptophan metabolism; Phenylalanine, tyrosine and tryptophan biosynthesis; Novobiocin biosynthesis; Cyanoamino acid metabolism; Starch and sucrose metabolism; Streptomycin biosynthesis; Polyketide sugar unit biosynthesis; Acarbose and validamycin biosynthesis; Glycerophospholipid metabolism; alpha-Linolenic acid metabolism; Glyoxylate and dicarboxylate metabolism; Butanoate metabolism; Riboflavin metabolism; Pantothenate and CoA biosynthesis; Porphyrin metabolism; Terpenoid backbone biosynthesis
